AGORA2 Streptococcus mutans TCI 243: Xenobiotics metabolism
Organism: Streptococcus mutans TCI 243
27 reactions and 17 genes.

1. alcophosphamide:NAD+ oxidoreductase
   Aldophosphamide + H+ + NADH <-> Alcophosphamide + NAD+  (cytosol)
   Genes: KAO_RS0108340 or KAO_RS0100655

2. 2-carboxybenzaldehyde dehydrogenase
   H2O + NAD+ + o-Formylbenzoic acid <-> 2 H+ + NADH + Phthalate  (cytosol)
   Genes: I6L88_RS04405 or KAO_RS0104370

3. cis-3-Chloro-2-propene-1-ol:NAD+ oxidoreductase
   cis-3-Chloro-2-propene-1-ol + NAD+ <-> cis-3-Chloroallyl aldehyde + H+ + NADH  (cytosol)
   Genes: KAO_RS0100655 or KAO_RS0108340

4. Cyromazine hydrolase
   Cyclopropylmelamine + H2O + H+ <-> N-Cyclopropylammeline + Ammonium  (cytosol)
   Genes: KAO_RS0108265

5. N-Cyclopropylammeline Hydrolase
   N-Cyclopropylammeline + H2O + H+ <-> N-Cyclopropylammelide + Ammonium  (cytosol)
   Genes: KAO_RS0108265

6. N-Cyclopropylammelide Hydrolase
   N-Cyclopropylammelide + H2O + H+ <-> Cyanuric acid + Cyclopropylamine  (cytosol)
   Genes: KAO_RS0108265

7. Dichloromethane chloride-lyase (chloride-hydrolysing)
   Dichloromethane + H2O <-> 2 Hydrochloric Acid + formaldehyde  (cytosol)
   Genes: I6L88_RS04170 or KAO_RS0104685

8. formaldehyde:NAD+ oxidoreductase (mycothiol-formylating)
   formaldehyde + Mycothiol + NAD+ <-> H+ + NADH + S-Formylmycothiol  (cytosol)
   Genes: KAO_RS0104370 or I6L88_RS04405

9. 5-deoxy-5-fluorocytidine aminohydrolase
   5-Deoxy-5-fluorocytidine + H2O + H+ <-> 5-Deoxy-5-fluorouridine + Ammonium  (cytosol)
   Genes: KAO_RS0102540

10. N-Formimino-L-aspartate hydroxylase
   N-Formimino-L-aspartate <-> H2O + Imidazolone acetate  (cytosol)
   Genes: KAO_RS0105475

11. 5-fluorouridine monophosphate:diphosphate phospho-alpha-D-ribosyl-transferase
   5-Fluorouracil + H+ + 5-Phospho-alpha-D-ribose 1-diphosphate <-> 5-Fluorouridine monophosphate + Diphosphate  (cytosol)
   Genes: KAO_RS0100185 or purF

12. 2-Hydroxy-cyclohexan-1-one amidohydrolase
   epsilon-Caprolactam + H2O <-> 6-Aminohexanoate  (cytosol)
   Genes: KAO_RS0105475

13. Trichloroethanol:NAD+ Oxidoreductase, EC 1.1.1.1
   Chloral Hydrate + H+ + NADH -> Trichloroethanol + H2O + NAD+  (cytosol)
   Genes: KAO_RS0100655 or KAO_RS0108340

14. 4-Hydroxymethylsalicylaldehyde: NAD+ Oxidoreductase
   2-Hydroxy-4-hydroxymethyl-benzaldehyde + H2O + NAD+ <-> 4-Hydroxymethylsalicylate + 2 H+ + NADH  (cytosol)
   Genes: I6L88_RS04405 or KAO_RS0104370

15. 1-Hydroxy-2-naphthaldehyde: NAD+ Oxidoreductase
   1-Hydroxy-2-naphthaldehyde + H2O + NAD+ <-> 1-Hydroxy-2-naphthoate + 2 H+ + NADH  (cytosol)
   Genes: I6L88_RS04405 or KAO_RS0104370

16. 2-hydroxy-6-oxocyclohexane-1-carbonyl-CoA hydrolase (decyclizing)
   6-Oxo-2-hydroxycyclohexane-1-carboxyl-CoA + H2O <-> 3-Hydroxypimelyl-CoA + H+  (cytosol)
   Genes: KAO_RS0100530 or WP_002263487.1

17. 4-hydroxy-5-phenyltetrahydro-1,3-oxazin-2-one:NAD+ oxidoreductase
   4-Hydroxy-5-phenyltetrahydro-1,3-oxazin-2-one + NAD+ <-> 5-Phenyl-1,3-oxazinane-2,4-dione + H+ + NADH  (cytosol)
   Genes: KAO_RS0100655 or KAO_RS0108340

18. 3-Isopropylbut-3-enoyl-CoA thioesterase
   3-Isopropylbut-3-enoyl-CoA + H2O <-> 3-Isopropylbut-3-enoic acid + CoA + 2 H+  (cytosol)
   Genes: KAO_RS0100530 or WP_002263487.1

19. 2-Ketocyclohexane-1-carboxyl-CoA Hydrolase
   2-Oxocyclohexane-1-carbonyl-CoA + H2O <-> 2 H+ + Pimeloyl-CoA  (cytosol)
   Genes: KAO_RS0100530 or WP_002263487.1

20. ATP:5-methyldeoxycytidine-5-phosphate phosphotransferase
   ATP + Deoxy-5-methylcytidylate <-> 5-Methyldeoxycytidine diphosphate + ADP  (cytosol)
   Genes: pyrH

21. 3-Methylsalicylaldehyde: NAD+ Oxidoreductase
   H2O + 2-Hydroxy-3-methylbenzaldehyde + NAD+ <-> 3-Methylsalicylate + 2 H+ + NADH  (cytosol)
   Genes: I6L88_RS04405 or KAO_RS0104370

22. 1-Naphthaldehyde: NAD+ Oxidoreductase
   1-Naphthaldehyde + H2O + NAD+ <-> alpha-Naphthoic acid + 2 H+ + NADH  (cytosol)
   Genes: KAO_RS0104370 or I6L88_RS04405

23. 2-Naphthaldehyde: NAD+ Oxidoreductase
   2-Naphthaldehyde + H2O + NAD+ <-> beta-Naphthoic acid + 2 H+ + NADH  (cytosol)
   Genes: KAO_RS0104370 or I6L88_RS04405

24. 2-phenyl-1,3-propanediol monocarbamate:NAD+ oxidoreductase
   2-Phenyl-1,3-propanediol monocarbamate + NAD+ <-> 3-Carbamoyl-2-phenylpropionaldehyde + H+ + NADH  (cytosol)
   Genes: KAO_RS0108340 or KAO_RS0100655

25. trans-3-Chloro-2-propene-1-ol:NAD+ oxidoreductase
   NAD+ + trans-3-Chloro-2-propene-1-ol <-> H+ + NADH + trans-3-Chloroallyl aldehyde  (cytosol)
   Genes: KAO_RS0100655 or KAO_RS0108340

26. 6-thioinosine 5-monophosphate:NAD+ oxidoreductase
   6-Thioinosine 5-monophosphate + H2O + NAD+ <-> 6-Thioxanthine 5-monophosphate + H+ + NADH  (cytosol)
   Genes: WP_002262457.1

27. ATP:viomycin O-phosphotransferase
   ATP + Viomycin <-> ADP + H+ + O-Phosphoviomycin  (cytosol)
   Genes: KAO_RS0107265 or I6L88_RS02015